AGORA 1.03 Trabulsiella guamensis ATCC 49490: Thiamine metabolism
Organism: Trabulsiella guamensis ATCC 49490
9 reactions and 10 genes.

1. 4-amino-5-hydroxymethyl-2-methylpyrimidine synthetase (AHMMPS)
   5-amino-1-(5-phospho-D-ribosyl)imidazole + Water → 4-Amino-5-hydroxymethyl-2-methylpyrimidine + glycolaldehyde + 0.5 O2 + hydrogenphosphate  (cytosol)
   Genes: g.244739.CDS.3091

2. hydroxymethylpyrimidine kinase (ATP) (HMPK1), EC 2.7.1.49
   4-Amino-5-hydroxymethyl-2-methylpyrimidine + ATP → 4-Amino-2-methyl-5-phosphomethylpyrimidine + ADP + proton  (cytosol)
   Genes: g.244739.CDS.3649

3. phosphomethylpyrimidine kinase (PMPK), EC 2.7.4.7
   4-Amino-2-methyl-5-phosphomethylpyrimidine + ATP → 2-Methyl-4-amino-5-hydroxymethylpyrimidine diphosphate + ADP  (cytosol)
   Genes: g.244739.CDS.3649

4. thiamine-phosphate diphosphorylase (TMPPP), EC 2.5.1.3
   2-Methyl-4-amino-5-hydroxymethylpyrimidine diphosphate + 4-Methyl-5-(2-phosphoethyl)-thiazole + proton → Diphosphate + Thiamin monophosphate  (cytosol)
   Genes: g.244739.CDS.3803

5. thiamine-phosphate kinase (TMPK), EC 2.7.4.16
   ATP + Thiamin monophosphate → ADP + Thiamine diphosphate  (cytosol)
   Genes: g.244739.CDS.1460

6. thiazole phosphate synthesis (THZPSN)
   ATP + L-cysteine + 1-deoxy-D-xylulose 5-phosphate + L-tyrosine → 4-Hydroxy-benzyl alcohol + 4-Methyl-5-(2-phosphoethyl)-thiazole + L-alanine + AMP + carbon dioxide + Water + proton + Diphosphate  (cytosol)
   Genes: unknown genes and g.244739.CDS.3487 and g.244739.CDS.3815 and unknown gene and g.244739.CDS.3680

7. thiamine kinase (TMK), EC 2.7.1.89
   ATP + Thiamin → ADP + proton + Thiamin monophosphate  (cytosol)
   Genes: g.244739.CDS.853

8. thiaminase (TMN), EC 3.5.99.2
   Water + Thiamin → 4-Amino-5-hydroxymethyl-2-methylpyrimidine + 4-Methyl-5-(2-hydroxyethyl)-thiazole + proton  (cytosol)
   Genes: g.244739.CDS.2960

9. hydroxyethylthiazole kinase (HETZK), EC 2.7.1.50
   4-Methyl-5-(2-hydroxyethyl)-thiazole + ATP → 4-Methyl-5-(2-phosphoethyl)-thiazole + ADP + proton  (cytosol)
   Genes: g.244739.CDS.3516